GCA_003269275.1 (dienerlab/2026_strain_course): vanillin and vanillate degradation II
Organism: an organism or community that the file does not name
3 reactions and 1 gene.

- H2O + NAD + Vanillin -> 2 H+ + NADH + Vanillate in the cytosol. vanillin:NAD oxidoreductase (EC 1.2.1.67), encoded by QLTS01000010_1_41.
- NAD + D-glucose-6-phosphate -> H+ + NADH + 6-phospho-D-glucono-1-5-lactone in the cytosol. G6PDH1 (EC 1.2.1.67), encoded by QLTS01000010_1_41.
- H2O + NAD + Protocatechualdehyde <-> H+ + NADH + Protocatechuate in the cytosol. Vanillin: NAD oxidoreductase (34dhbald) (EC 1.2.1.67), encoded by QLTS01000010_1_41.